One subsystem of 33033.16 (emmamglass/ProbioticsAndWomensHealth), a genome-scale metabolic model of Parvimonas micra: 7 reactions and 9 genes.
The model file names no subsystems; reactions are grouped by the subsystem or pathway that their identifiers have in BiGG, VMH, KEGG or MetaCyc, so a group may be only a fragment of its pathway.
The model names genes by KEGG entries, such as dax:FDQ92_14660. These are probably homologs, not this organism's own genes.

1. Formate dehydrogenase (NADP+), EC 1.17.1.10, 1.2.1.43
   Formate + NADP → NADPH + CO2  (cytosol)
   Genes: dax:FDQ92_14660 or cad:Curi_c16640

2. Coenzyme B:coenzyme M:methanophenazine oxidoreductase, EC 1.8.98.1
   CoM-S-S-CoB + Dihydromethanophenazine ⇌ HTP + Methanophenazine + CoM  (cytosol)
   Genes: afg:AFULGI_00005160

3. 5,10-methylenetetrahydromethanopterin:glycine hydroxymethyltransferase, EC 2.1.2.-, 2.1.2.1
   H4MPT + L-Serine ⇌ 5,10-Methylenetetrahydromethanopterin + H2O + Glycine  (cytosol)
   Genes: pmic:NW74_03360 or fnc:HMPREF0946_01282

4. Fructose-Bisphosphate Aldolase, Putative, EC 4.1.2.13
   Glycerone-phosphate + Glyceraldehyde3-phosphate ⇌ D-fructose-1,6-bisphosphate  (cytosol)
   Genes: pmic:NW74_07410

5. Phosphofructokinase, EC 2.7.1.11
   ATP + D-fructose-6-phosphate ⇌ D-fructose-1,6-bisphosphate + ADP + H+  (cytosol)
   Genes: pmic:NW74_04260

6. Fructose-1,6-Bisphosphatase, Putative / D-Fructose-1,6-Bisphosphate 1-Phosphohydrolase, Putative / Fbpase, Putative, EC 3.1.3.11
   H2O + D-fructose-1,6-bisphosphate ⇌ Phosphate + D-fructose-6-phosphate  (cytosol)
   Genes: pmic:NW74_07305

7. (2S)-Lactyl-2-Diphospho-5'-Guanosine:7,8-Didemethyl-8-Hydroxy-5-Deazariboflavin Lactylphosphotransferase, EC 2.7.8.28
   7,8-didemethyl-8-hydroxy-5-deazariboflavin + lactyl-(2)-diphospho-(5')-guanosine → 10-[(2S,3S,4R)-5-{[(1S)-1-carboxylatoethyl phosphonato]oxy}-2,3,4-trihydroxypentyl]-8-hydroxy- 2,4-dioxo-2H,3H,4H,10H-pyrimido[4,5-b]quinolin-3-ide + H+ + GMP  (cytosol)
   Genes: mvn:Mevan_1392

Genes: dax:FDQ92_14660, cad:Curi_c16640, afg:AFULGI_00005160, pmic:NW74_04260, pmic:NW74_07305, pmic:NW74_03360, fnc:HMPREF0946_01282, pmic:NW74_07410, mvn:Mevan_1392

Subsystem: Methane metabolism